Reactions with no subsystem in Paraclostridium bifermentans ATCC 638
Subsystem of AGORA2 Paraclostridium bifermentans ATCC 638, a genome-scale metabolic model of Paraclostridium bifermentans ATCC 638, version 2.01. It holds 1 reaction.

1. bio1
   0.0030965 10-Formyltetrahydrofolate + 0.0030965 2-Demethylmenaquinone 8 + 0.0030965 5-Methyltetrahydrofolate + 0.0030965 acyl carrier protein + 0.025011 Peptidoglycan polymer (n subunits) + 0.0030965 Adenosylcobalamin + 0.42793 L-alanine + 0.0030965 S-Adenosyl-L-methionine + 0.2467 L-arginine + 0.20083 L-asparagine + 0.20083 L-aspartate + 40.1102 ATP + 0.0030965 calcium(2+) + 0.0030965 Chloride + 0.010648 cardiolipin (tetraoctadecanoyl, n-C18:0) + 0.010648 cardiolipin (14-methyl-hexadecanoyl, anteiso-C17) + 0.010648 cardiolipin (15-methyl-hexadecanoyl, iso-C17) + 0.0030965 Coenzyme A + 0.0030965 Co2+ + 0.084104 CTP + 0.0030965 Cu2+ + 0.076147 L-cysteine + 0.02295 dATP + 0.0090989 dCTP + 0.0090989 dGTP + DNA replication + 0.02295 dTTP + 0.0030965 Flavin adenine dinucleotide oxidized + 0.0030965 Fe2+ + 0.0030965 Fe3+ + 0.21909 L-glutamine + 0.21909 L-glutamate + 0.50987 Glycine + 0.001806 glycerol teichoic acid (n=45), linked, unsubstituted + 0.001806 glycerol teichoic acid (n=45), linked, D-ala substituted + 0.001806 glycerol teichoic acid (n=45), linked, glucose substituted + 0.0030965 Reduced glutathione + 0.13541 GTP + 35.5403 Water + 0.079264 L-histidine + 0.2418 L-isoleucine + 0.0030965 potassium + 0.37539 L-leucine + 0.28544 L-lysine + 0.1278 L-methionine + 0.0030965 magnesium + 0.0030965 Mn2+ + 0.0030965 Menaquinone 8 + 0.0030965 Nicotinamide adenine dinucleotide + 0.0030965 Nicotinamide adenine dinucleotide phosphate + 0.010648 phosphatidylethanolamine (dioctadecanoyl, n-C18:0) + 0.010648 Phosphatidylethanolamine (14-methyl-hexadecanoyl, anteiso-C17) + 0.010648 Phosphatidylethanolamine (15-methyl-hexadecanoyl, iso-C17) + 0.010648 Phosphatidylglycerol (dioctadecanoyl, n-C18:0) + 0.010648 Phosphatidylglycerol (14-methyl-hexadecanoyl, anteiso-C17) + 0.010648 Phosphatidylglycerol (15-methyl-hexadecanoyl, iso-C17) + 0.15452 L-phenylalanine + 0.0030965 Protoheme + 0.18435 L-proline + Protein biosynthesis + 0.0030965 Putrescine + 0.0030965 Pyridoxal 5-phosphate + 0.0030965 Ubiquinone-8 + 0.0030965 Riboflavin + RNA transcription + 0.17946 L-serine + 0.0030965 Siroheme + 0.0030965 sulfate + 0.0030965 Spermidine + 0.001885 minor teichoic acid (acetylgalactosamine glucose phosphate, n=30) + 0.001806 teichuronic acid (GlcA + GalNac, 45 repeating unit) + 0.0030965 5,6,7,8-Tetrahydrofolate + 0.0030965 Thiamine diphosphate + 0.21107 L-threonine + 0.047202 L-tryptophan + 0.12068 L-tyrosine + 0.025011 Undecaprenyl diphosphate + 0.001806 UDP-D-glucuronate + 0.090832 UTP + 0.35223 L-valine + 0.0030965 Zinc → 0.025011 Peptidoglycan polymer (n-1 subunits) + 40 ADP + 0.0030965 apoprotein + Produced biomass + 0.0030965 Cobinamide + 0.0030965 5,6-Dimethylbenzimidazole + 40 proton + 39.9969 hydrogenphosphate + 0.48462 Diphosphate  (cytoplasm)